One subsystem of Path2Models BMID000000142179, a genome-scale metabolic model of Propionibacterium acidipropionici (strain ATCC 4875 / DSM 20272 / JCM 6432 / NBRC 12425 / NCIMB 8070): 28 reactions and 30 genes.
The model assigns no subsystems; reactions are grouped by the KEGG pathway of their KEGG reaction, so a group may be only a fragment of its pathway. Arrows are two-way because the pipeline did not curate directions.

- beta-D-fructofuranose 6-phosphate(2-) <-> alpha-D-glucose 6-phosphate(2-) in the intracellular. alpha-D-Glucose 6-phosphate ketol-isomerase (EC 5.3.1.9), encoded by PACID_06420.
- alpha-D-glucose 6-phosphate(2-) <-> alpha-D-glucose 1-phosphate(2-) in the intracellular. alpha-D-Glucose 1-phosphate 1,6-phosphomutase (EC 5.4.2.10, 5.4.2.2, 5.4.2.5, 5.4.2.6, 5.4.2.8), encoded by PACID_19220.
- H(+) + diphosphate(3-) + UDP-D-glucose(2-) <-> H(+) + UTP (3-) + alpha-D-glucose 1-phosphate(2-) in the intracellular. UTP:alpha-D-glucose-1-phosphate uridylyltransferase (EC 2.7.7.9), encoded by PACID_09400.
- H(+) + ATP + alpha-D-glucose 1-phosphate(2-) <-> diphosphate(3-) + ADP-D-glucose in the intracellular. ATP:alpha-D-glucose-1-phosphate adenylyltransferase (EC 2.7.7.27), encoded by PACID_11700.
- linear maltodextrin + ADP <-> ADP-D-glucose + linear maltodextrin in the intracellular. ADP-glucose:1,4-alpha-D-glucan 4-alpha-D-glucosyltransferase (EC 2.4.1.21), encoded by PACID_11690.
- linear maltodextrin <-> starch in the intracellular. 1,4-alpha-D-Glucan:1,4-alpha-D-glucan 6-alpha-D-(1,4-alpha-D-glucano)-transferase (EC 2.4.1.18), encoded by PACID_19160 or PACID_30710.
- linear maltodextrin + alpha-D-glucose 1-phosphate(2-) <-> starch + phosphate in the intracellular. 1,4-alpha-D-Glucan:orthophosphate alpha-D-glucosyltransferase (EC 2.4.1.1), encoded by PACID_19130.
- starch + H2O <-> starch + alpha-D-glucose in the intracellular. 1,4-alpha-D-Glucan glucohydrolase (EC 3.2.1.10, 3.2.1.3), encoded by PACID_31800.
- alpha,alpha-trehalose <-> starch in the intracellular. R09995, encoded by PACID_05850 or PACID_05880 or PACID_19100.
- H(+) + alpha-D-glucose 6-phosphate(2-) + ADP <-> ATP + alpha-D-glucose in the intracellular. ATP:alpha-D-glucose 6-phosphotransferase (EC 2.7.1.1, 2.7.1.2), encoded by PACID_12410 or PACID_06490.
- sucrose + H2O <-> beta-D-fructofuranose + alpha-D-glucose in the intracellular. sucrose alpha-glucohydrolase (EC 3.2.1.20, 3.2.1.21, 3.2.1.22, 3.2.1.26, 3.2.1.48), encoded by PACID_31870 or PACID_32020 or PACID_33010.
- H2O + D-glucoside <-> a primary alcohol + alpha-D-glucose in the intracellular. D-Glucoside glucohydrolase (EC 3.2.1.21), encoded by PACID_01920 or PACID_19970 or PACID_31860.
- maltose + H2O <-> 2 alpha-D-glucose in the intracellular. maltose glucohydrolase (EC 3.2.1.20), encoded by PACID_31870 or PACID_32020 or PACID_23940.
- H2O + isomaltose <-> D-glucopyranose + alpha-D-glucose in the intracellular. Isomaltose 6-alpha-D-glucanohydrolase (EC 3.2.1.10, 3.2.1.21), encoded by PACID_31800.
- H2O + alpha-D-glucose 6-phosphate(2-) <-> phosphate + alpha-D-glucose in the intracellular. alpha-D-Glucose 6-phosphate phosphohydrolase (EC 3.1.3.9), encoded by PACID_06490 or PACID_12410.
- maltose <-> D-glucopyranose + linear maltodextrin in the intracellular. 1,4-alpha-D-Glucan:1,4-alpha-D-glucan 4-alpha-D-glycosyltransferase (EC 2.4.1.25), encoded by PACID_23940 or PACID_31870 or PACID_32020.
- sucrose + linear maltodextrin <-> beta-D-fructofuranose + linear maltodextrin in the intracellular. Sucrose:1,4-alpha-D-glucan 4-alpha-D-glucosyltransferase (EC 2.4.1.4), encoded by PACID_13830.
- linear maltodextrin + phosphate <-> alpha-maltose 1-phosphate + linear maltodextrin in the intracellular. alpha-maltose 1-phosphate:(1->4)-alpha-D-glucan 4-alpha-D-maltosyltransferase (EC 2.4.99.16), encoded by PACID_19140.
- H(+) + alpha-maltose 1-phosphate + ADP <-> maltose + ATP in the intracellular. ATP:alpha-maltose 1-phosphotransferase (EC 2.7.1.175), encoded by PACID_19150.
- H(+) + ADP + beta-D-fructofuranose 6-phosphate(2-) <-> beta-D-fructofuranose + ATP in the intracellular. ATP:D-fructose 6-phosphotransferase (EC 2.7.1.1, 2.7.1.4), encoded by PACID_33020.
- H2O + Sucrose 6-phosphate <-> beta-D-fructofuranose + alpha-D-glucose 6-phosphate(2-) in the intracellular. Sucrose 6-phosphate fructohydrolase (EC 3.2.1.26, 3.2.1.-), encoded by PACID_33010.
- H(+) + UDP + alpha,alpha-trehalose 6-phosphate(2-) <-> alpha-D-glucose 6-phosphate(2-) + UDP-D-glucose(2-) in the intracellular. UDPglucose:D-glucose-6-phosphate 1-alpha-D-glucosyltransferase (EC 2.4.1.15), encoded by PACID_18560.
- H2O + UDP-D-glucose(2-) + 2 NAD(+) <-> 3 H(+) + 2 NADH(2-) + UDP-alpha-D-glucuronate(3-) in the intracellular. UDP-glucose:NAD+ 6-oxidoreductase (EC 1.1.1.22), encoded by PACID_11170.
- UDP + Cellulose <-> UDP-D-glucose(2-) + Cellulose in the intracellular. UDP-glucose:glycogen 4-alpha-D-glucosyltransferase (EC 2.4.1.12), encoded by PACID_16800.
- H2O + Cellulose <-> beta-D-glucose + Cellulose in the intracellular. 1,4-beta-D-Glucan glucohydrolase (EC 3.2.1.21), encoded by PACID_01920 or PACID_19970 or PACID_31860.
- H2O + cellobiose <-> 2 beta-D-glucose in the intracellular. cellobiose glucohydrolase (EC 3.2.1.21), encoded by PACID_01920 or PACID_19970 or PACID_31860.
- H2O + alpha,alpha-trehalose 6-phosphate(2-) <-> alpha,alpha-trehalose + phosphate in the intracellular. Trehalose-6-phosphate phosphohydrolase (EC 3.1.3.12), encoded by PACID_18570.
- H2O + Levan <-> Levan in the intracellular. 2,6-beta-D-Fructan fructanohydrolase (EC 3.2.1.65), encoded by PACID_31560.

Genes: PACID_06420, PACID_19220, PACID_12410, PACID_06490, PACID_09400, PACID_11170, PACID_33020, PACID_01920, PACID_19970, PACID_31860, PACID_33010, PACID_31870, PACID_32020, PACID_16800, PACID_18560, PACID_11700, PACID_19160, PACID_30710, PACID_18570, PACID_23940, PACID_19130, PACID_13830, PACID_11690, PACID_31560, PACID_31800, PACID_19150, PACID_19140, PACID_05850, PACID_05880, PACID_19100

Subsystem: Starch and sucrose metabolism